# Novobiocin biosynthesis - Picosynechococcus sp. PCC 73109
KEGG pathway syv00401
Organism: Picosynechococcus sp. PCC 73109 (Prokaryotes > Bacteria > Cyanobacteriota > Picosynechococcus)
The steps and any description are KEGG's general ones. This genome's genes are matched to them by orthology.
Only part of this genome's gene assignments is listed here.
Class: Metabolism > Biosynthesis of other secondary metabolites

[Reactions]
  L-Tyrosine <=> 3-(4-Hydroxyphenyl)pyruvate. L-Tyrosine + 2-Oxoglutarate <=> 3-(4-Hydroxyphenyl)pyruvate + L-Glutamate (R00734, EC 2.6.1.1, 2.6.1.9). Catalysed by aspartate aminotransferase: AWQ23_02720; histidinol-phosphate aminotransferase: AWQ23_02715.
